Nucleotide interconversion in Staphylococcus aureus M0493
Subsystem of AGORA2 Staphylococcus aureus M0493, a genome-scale metabolic model of Staphylococcus aureus M0493, version 2.01. It holds 67 reactions and 30 genes.

reaction | equation | compartment | EC | gene rule | PMID
23PDE2: 2,3-Cyclic UMP 3-nucleotidohydrolase | 2,3-cyclic UMP(1-) + H2O => 3-UMP(2-) + H+ | cytosol | 3.1.4.16 | B966_RS13115 or B966_RS08860 | -
23PDE4: 2,3-Cyclic CMP 3-nucleotidohydrolase | 2,3-Cyclic CMP + H2O => 3-cmp + H+ | cytosol | 3.1.4.16 | B966_RS13115 or B966_RS08860 | -
23PDE7: 2,3-Cyclic AMP 3-nucleotidohydrolase | 2,3-Cyclic AMP + H2O => 3-AMP(2-) + H+ | cytosol | 3.1.4.16 | B966_RS13115 or B966_RS08860 | -
23PDE9: 2,3-Cyclic GMP 3-nucleotidohydrolase | 2,3-Cyclic GMP + H2O => 3-GMP + H+ | cytosol | 3.1.4.16 | B966_RS13115 or B966_RS08860 | -
ADK1: Adenylate Kinase | AMP + ATP <=> 2 ADP | cytosol | 2.7.4.3 | 1224933.3.356_17.peg | -
ADK2: adenylate kinase (Inorganic triphosphate) | AMP + triphosphate(5-) <=> ADP + Diphosphate | cytosol | 2.7.4.3 | B966_RS05820 | -
ADK3: Adentylate Kinase (GTP) | AMP + GTP <=> ADP + GDP | cytosol | 2.7.4.10, 2.7.4.4 | 1224933.3.356_17.peg | -
ADNCYC: Adenylate Cyclase | ATP => 3,5-cyclic AMP(1-) + Diphosphate | cytosol | 4.6.1.1 | B966_RS13015 or B966_RS13015 | -
ADPRDP: ADPribose Diphosphatase | ADPribose + H2O => AMP + 2 H+ + alpha-D-Ribose 5-phosphate | cytosol | 3.6.1.13 | B966_RS15460 | -
BPNT: 3, 5-Bisphosphate Nucleotidase | H2O + adenosine 3,5-bismonophosphate(4-) => AMP + phosphate | cytosol | 3.1.3.7, 3.1.3.97 | - | -
CYTDK1: ATPcytidine 5-Phosphotransferase | ATP + Cytidine => ADP + CMP + H+ | cytosol | 2.7.1.213, 2.7.1.48 | B966_RS16010 | -
CYTDK2: cytidine kinase (GTP) | Cytidine + GTP => CMP + GDP + H+ | cytosol | 2.7.1.213, 2.7.1.48 | B966_RS16010 | -
CYTK1: Cytidylate Kinase (CMP) | ATP + CMP <=> ADP + CDP | cytosol | 2.7.4.14, 2.7.4.25 | B966_RS15350 | -
ADK5: adenylate kinase (CTP) | AMP + CTP <=> ADP + CDP | cytosol | - | 1224933.3.356_17.peg | -
NDPK3: Nucleoside-Diphosphate Kinase (ATP:CDP) | ATP + CDP <=> ADP + CTP | cytosol | 2.7.4.6 | B966_RS15310 | -
RNTR3: ribonucleoside-triphosphate reductase (CTP) | CTP + Reduced thioredoxin => dCTP + H2O + Oxidized thioredoxin | cytosol | 1.17.4.2 | B966_RS07735 | -
ADK8: adenylate kinase (dCTP) | AMP + dCTP <=> ADP + dCDP | cytosol | - | 1224933.3.356_17.peg | -
CYTK2: Cytidylate Kinase (dCMP) | ATP + dCMP <=> ADP + dCDP | cytosol | 2.7.4.13, 2.7.4.14, 2.7.4.25 | B966_RS15350 | -
NDPK7: Nucleoside-Diphosphate Kinase (ATP:dCDP) | ATP + dCDP <=> ADP + dCTP | cytosol | 2.7.4.6 | B966_RS15310 | -
RNDR3: Ribonucleoside-Diphosphate Reductase (CDP) | CDP + Reduced thioredoxin => dCDP + H2O + Oxidized thioredoxin | cytosol | 1.17.4.1 | B966_RS11710 and B966_RS11700 and B966_RS11705 | -
DURIK1: Deoxyuridine Kinase (ATP:Deoxyuridine) | ATP + Deoxyuridine => ADP + dUMP + H+ | cytosol | 2.7.1.145, 2.7.1.21 | B966_RS05280 | -
TMDS: Thymidylate Synthase | dUMP + 5,10-Methylenetetrahydrofolate => 7,8-Dihydrofolate + dTMP | cytosol | 2.1.1.45 | 1224933.3.2214_20.peg | -
DTMPK: DTMP Kinase | ATP + dTMP => ADP + dTDP | cytosol | 2.7.4.12, 2.7.4.13, 2.7.4.9 | B966_RS10400 | -
ADK10: adenylate kinase (dTTP) | AMP + dTTP <=> ADP + dTDP | cytosol | - | 1224933.3.356_17.peg | -
NDPK4: Nucleoside-Diphosphate Kinase (ATP:dTDP) | ATP + dTDP <=> ADP + dTTP | cytosol | 2.7.4.6 | B966_RS15310 | -
DURIPP: Deoxyuridine Phosphorylase | Deoxyuridine + phosphate <=> 2-Deoxy-D-ribose 1-phosphate + uracil | cytosol | 2.4.2.1, 2.4.2.2, 2.4.2.3, 2.4.2.4 | (B966_RS05375 or B966_RS08815) or B966_RS05365 | -
INSH: Inosine hydrolase | H2O + Inosine => Hypoxanthine + D-ribose | cytosol | 3.2.2.8 | B966_RS09340 | -
NDPK1: Nucleoside-Diphosphate Kinase (ATP:GDP) | ATP + GDP <=> ADP + GTP | cytosol | 2.7.4.6 | B966_RS15310 | -
NDPK2: Nucleoside-Diphosphate Kinase (ATP:UDP) | ATP + UDP <=> ADP + UTP | cytosol | 2.7.4.6 | 1224933.3.2256_16.peg | -
CTPS1: CTP Synthase (NH3) | ATP + Ammonium + UTP => ADP + CTP + 2 H+ + phosphate | cytosol | 6.3.4.2 | B966_RS05320 | -
CYTDK4: UTPcytidine 5-phosphotransferase | Cytidine + UTP => CMP + H+ + UDP | cytosol | 2.7.1.48 | B966_RS16010 | -
RNTR4: ribonucleoside-triphosphate reductase (UTP) | Reduced thioredoxin + UTP => dUTP + H2O + Oxidized thioredoxin | cytosol | 1.17.4.2 | B966_RS07735 | -
ADK11: adenylate kinase (dUTP) | AMP + dUTP <=> ADP + dUDP | cytosol | - | 1224933.3.356_17.peg | -
NDPK6: Nucleoside-Diphosphate Kinase (ATP:dUDP) | ATP + dUDP <=> ADP + dUTP | cytosol | 2.7.4.6 | B966_RS15310 | -
UTPATPT: Uridine triphosphate:AMP phosphotransferase | AMP + UTP <=> ADP + UDP | cytosol | 2.7.4.10 | 1224933.3.356_17.peg | -
NTD7: 5-Nucleotidase (AMP) | AMP + H2O => Adenosine + phosphate | cytosol | 3.1.3.5 | B966_RS08335 | -
PUNP1: Purine-Nucleoside Phosphorylase (Adenosine) | Adenosine + phosphate <=> Adenine + alpha-D-Ribose 1-phosphate | cytosol | 2.4.2.1 | B966_RS05375 or B966_RS08815 | -
PUNP7: Purine-Nucleoside Phosphorylase (Xanthosine) | phosphate + xanthosine <=> alpha-D-Ribose 1-phosphate + Xanthine | cytosol | 2.4.2.-, 2.4.2.1 | B966_RS08815 or B966_RS05375 | -
RNDR1: Ribonucleoside-Diphosphate Reductase (ADP) | ADP + Reduced thioredoxin => dADP + H2O + Oxidized thioredoxin | cytosol | 1.17.4.1 | B966_RS11700 and B966_RS11710 and B966_RS11705 | -
ADK7: adenylate kinase (dATP) | AMP + dATP <=> ADP + dADP | cytosol | - | 1224933.3.356_17.peg | -
GK2: guanylate kinase (GMPdATP) | dATP + GMP <=> dADP + GDP | cytosol | 2.7.4.8 | B966_RS14025 | -
NDPK8: Nucleoside-Diphosphate Kinase (ATP:dADP) | ATP + dADP <=> ADP + dATP | cytosol | 2.7.4.6 | B966_RS15310 | -
r0345: ATP:AMP Phosphotransferase Ec:2.7.4.11 | ATP + dAMP(2-) <=> ADP + dADP | cytosol | 2.7.4.11 | B966_RS05820 | -
RNDR2: Ribonucleoside-Diphosphate Reductase (GDP) | GDP + Reduced thioredoxin => dGDP + H2O + Oxidized thioredoxin | cytosol | 1.17.4.1 | B966_RS11710 and B966_RS11700 and B966_RS11705 | -
ADK9: adenylate kinase (dGTP) | AMP + dGTP <=> ADP + dGDP | cytosol | - | 1224933.3.356_17.peg | -
DGK1: Deoxyguanylate Kinase (dGMP:ATP) | ATP + dGMP <=> ADP + dGDP | cytosol | 2.7.4.12, 2.7.4.13, 2.7.4.8 | B966_RS14025 | -
NDPK5: Nucleoside-Diphosphate Kinase (ATP:dGDP) | ATP + dGDP <=> ADP + dGTP | cytosol | 2.7.4.6 | B966_RS15310 | -
RNDR4: Ribonucleoside-Diphosphate Reductase (UDP) | Reduced thioredoxin + UDP => dUDP + H2O + Oxidized thioredoxin | cytosol | 1.17.4.1 | B966_RS11700 and B966_RS11710 and B966_RS11705 | -
RNTR1: ribonucleoside-triphosphate reductase (ATP) | ATP + Reduced thioredoxin => dATP + H2O + Oxidized thioredoxin | cytosol | 1.17.4.2 | B966_RS07735 | -
RNTR2: ribonucleoside-triphosphate reductase (GTP) | GTP + Reduced thioredoxin => dGTP + H2O + Oxidized thioredoxin | cytosol | 1.17.4.2 | B966_RS07735 | -
TMDK1: Thymidine Kinase (ATP:Thymidine) | ATP + Thymidine => ADP + dTMP + H+ | cytosol | 2.7.1.145, 2.7.1.21 | B966_RS05280 | -
URIDK1: uridylate kinase (UMP) | ATP + UMP => ADP + UDP | cytosol | 2.7.4.22 | - | -
ADSS: Adenylosuccinate Synthase | L-aspartate + GTP + IMP => N6-(1,2-Dicarboxyethyl)-AMP + GDP + 2 H+ + phosphate | cytosol | 6.3.4.4 | 1224933.3.855.peg | -
CYTDK3: ITPcytidine 5-phosphotransferase | Cytidine + ITP(3-) => CMP + H+ + IDP(3-) | cytosol | 2.7.4.14 | B966_RS15350 | -
NDPK9: Nucleoside-Diphosphate Kinase (ATP:IDP) | ATP + IDP(3-) <=> ADP + ITP(3-) | cytosol | 2.7.4.6 | B966_RS15310 | -
DADNK: Deoxyadenosine Kinase | ATP + 2-deoxyadenosine => ADP + dAMP(2-) + H+ | cytosol | 2.7.1.145, 2.7.1.74, 2.7.1.76 | (B966_RS10850 or B966_RS10845) and (B966_RS10845 or B966_RS10850) | -
NTD6: 5-Nucleotidase (dAMP) | dAMP(2-) + H2O => 2-deoxyadenosine + phosphate | cytosol | 3.1.3.5, 3.1.3.89 | B966_RS08335 | -
GK1: Guanylate Kinase (GMP:ATP) | ATP + GMP <=> ADP + GDP | cytosol | 2.7.4.8 | B966_RS14025 | -
GMPR: GMP Reductase | GMP + 2 H+ + NADPH => IMP + NADP+ + Ammonium | cytosol | 1.7.1.7 | 1224933.3.2127.peg | -
IMPD: IMP Dehydrogenase | H2O + IMP + NAD+ => H+ + NADH + Xanthosine 5-phosphate | cytosol | 1.1.1.205 | 1224933.3.1213_21.peg | -
GMPS2: GMP Synthase | ATP + L-glutamine + H2O + Xanthosine 5-phosphate => AMP + L-glutamate + GMP + 2 H+ + Diphosphate | cytosol | 6.3.5.2 | 1224933.3.1212_17.peg | -
NTD9: 5-Nucleotidase (GMP) | GMP + H2O => Guanosine + phosphate | cytosol | 3.1.3.5 | B966_RS08335 | -
GNNUC: Guanosine ribohydrolase | Guanosine + H2O => Guanine + D-ribose | cytosol | 3.2.2.1 | B966_RS09340 | -
NTD10: 5-Nucleotidase (XMP) | H2O + Xanthosine 5-phosphate => phosphate + xanthosine | cytosol | 3.1.3.5 | B966_RS08335 | -
XTSNH: Xanthosine hydrolase | H2O + xanthosine => D-ribose + Xanthine | cytosol | 3.2.2.8 | B966_RS09340 | -
NTD8: 5-Nucleotidase (dGMP) | dGMP + H2O => Deoxyguanosine + phosphate | cytosol | 3.1.3.5, 3.1.3.89 | B966_RS08335 | -
r0456: ATP:Deoxyguanosine 5-Phosphotransferase | ATP + Deoxyguanosine => ADP + dGMP + H+ | cytosol | 2.7.1.113 | (B966_RS10845 or B966_RS10850) and (B966_RS10845 or B966_RS10850) | -